Terpenoid backbone biosynthesis in Streptococcus agalactiae MRI Z1 203
Subsystem of AGORA2 Streptococcus agalactiae MRI Z1 203, a genome-scale metabolic model of Streptococcus agalactiae MRI Z1 203, version 2.01. It holds 9 reactions and 7 genes.

1. geranylgeranyltranstransferase (GGTT), EC 2.5.1.81
   2-trans,6-trans,10-trans-geranylgeranyl diphosphate(3-) + Isopentenyl diphosphate -> all-trans-Pentaprenyl diphosphate + Diphosphate  (cytosol)
   Genes: SAG0116_RS0108880

2. trans-pentaprenyltranstransferase (PPTT), EC 2.5.1.90
   Isopentenyl diphosphate + all-trans-Pentaprenyl diphosphate -> all-trans-Hexaprenyl diphosphate + Diphosphate  (cytosol)
   Genes: SAG0116_RS0108880

3. trans-hexaprenyltranstransferase (HEXTT), EC 2.5.1.30
   all-trans-Hexaprenyl diphosphate + Isopentenyl diphosphate -> all-trans-Heptaprenyl diphosphate + Diphosphate  (cytosol)
   Genes: unknown gene and SAG0116_RS0108880

4. all-trans-Heptaprenyltransferase (HETT), EC 2.5.1.90
   all-trans-Heptaprenyl diphosphate + Isopentenyl diphosphate -> all-trans-Octaprenyl diphosphate + Diphosphate  (cytosol)

5. dimethylallyl-diphosphate:leachianone-G 2-dimethylallyltransferase (LCNGDMAT)
   Dimethylallyl diphosphate + Leachianone G <-> Diphosphate + Sophoraflavanone G  (cytosol)
   Genes: SAG0116_RS0100340

6. 2-C-methyl-D-erythritol 4-phosphate cytidylyltransferase (MEPCT), EC 2.7.7.60
   2-C-methyl-D-erythritol 4-phosphate + CTP + proton -> 4-(cytidine 5-diphospho)-2-C-methyl-D-erythritol + Diphosphate  (cytosol)
   Genes: SAG0116_RS0101835 or WP_001865311.1

7. 4-(cytidine 5-diphospho)-2-C-methyl-D-erythritol kinase (CDPMEK), EC 2.7.1.148
   4-(cytidine 5-diphospho)-2-C-methyl-D-erythritol + ATP -> 2-phospho-4-(cytidine 5-diphospho)-2-C-methyl-D-erythritol + ADP + proton  (cytosol)
   Genes: SAG0116_RS0107540

8. dimethylallyl-diphosphate:naringenin 8-dimethylallyltransferase (NGNDMAT)
   Dimethylallyl diphosphate + Naringenin <-> Flavaprenin + Diphosphate  (cytosol)
   Genes: WP_000174549.1

9. S-prenyl-L-cysteine:oxygen oxidoreductase (PCYSOR)
   Water + O2 + Prenyl-L-cysteine -> L-cysteine + Hydrogen peroxide + Prenal  (cytosol)
   Genes: WP_000438902.1